One subsystem of 909952.3 (emmamglass/PATHGENN), a genome-scale metabolic model of Cutibacterium acnes 266: 8 reactions and 6 genes.
The model file names no subsystems; reactions are grouped by the subsystem or pathway that their identifiers have in BiGG, VMH, KEGG or MetaCyc, so a group may be only a fragment of its pathway.
Gene identifiers with a prefix, such as pac:PPA2224, appear to be sequence matches in KEGG and can belong to other species.

- Bactoprenyl diphosphate + H2O → Phosphate + Undecaprenylphosphate + 2 H+ in the cytosol. Undecaprenyl-diphosphate phosphohydrolase (EC 3.6.1.27), encoded by pac:PPA2224.
- UDPMurAc(oyl-L-Ala-D-gamma-Glu-L-Lys-D-Ala-D-Ala) + Undecaprenylphosphate ⇌ MurAc(oyl-L-Ala-D-gamma-Glu-L-Lys-D-Ala-D-Ala)-diphospho- undecaprenol + UMP in the cytosol. Udpmurac(Oyl-L-Ala-D-Gamma-Glu-L-Lys-D-Ala-D-Ala):Undecaprenyl-Phosphate Phospho-N-Acetylmuramoyl-Pentapeptide-Transferase (EC 2.7.8.13), encoded by pac:PPA0755.
- Undecaprenylphosphate + UDP-N-acetylmuramoyl-L-alanyl-D-glutamyl-6-carboxy-L-lysyl-D-alanyl- D-alanine ⇌ Undecaprenyl-diphospho-N-acetylmuramoyl-L-alanyl-D-glutamyl-meso-2-6-diaminopimeloyl-D-alanyl-D-alanine + UMP in the cytosol. Udp-N-Acetylmuramoyl-L-Alanyl-Gamma-D-Glutamyl-Meso-2,6-Diaminopimeloyl-D-Alanyl-D-Alanine:Undecaprenyl-Phosphate Phospho-N-Acetylmuramoyl-Pentapeptide-Transferase (EC 2.7.8.13), encoded by pac:PPA0755.
- Undecaprenyl-diphospho-N-acetylmuramoyl-L-alanyl-D-glutamyl-meso-2-6-diaminopimeloyl-D-alanyl-D-alanine + UDP-N-acetylglucosamine ⇌ Undecaprenyl-diphospho-N-acetylmuramoyl--N-acetylglucosamine-L-ala-D-glu-meso-2-6-diaminopimeloyl-D-ala-D-ala + UDP in the cytosol. Udp-N-Acetyl-D-Glucosamine:Undecaprenyl-Diphospho-N-Acetylmuramoyl-L-Alanyl-Gamma-D-Glutamyl-Meso-2,6-Diaminopimeloyl-D-Alanyl-D-Alanine 4-Beta-N-Acetylglucosaminlytransferase (EC 2.4.1.227), encoded by pac:PPA0758 or lxy:O159_16300.
- UDP-N-acetylglucosamine + MurAc(oyl-L-Ala-D-gamma-Glu-L-Lys-D-Ala-D-Ala)-diphospho- undecaprenol ⇌ Undecaprenyl-diphospho-N-acetylmuramoyl-(N-acetylglucosamine)-L-alanyl-gamma-D-glutamyl-L-lysyl-D-alanyl-D-alanine + UDP in the cytosol. Udp-N-Acetyl-D-Glucosamine:N-Acetyl-Alpha-D-Muramyl(Oyl-L-Ala-Gamma-D-Glu-L-Lys-D-Ala-D-Ala)-Diphosphoundecaprenol 4-Beta-N-Acetylglucosaminlytransferase (EC 2.4.1.227), encoded by pac:PPA0758 or lxy:O159_16300.
- UDP-N-acetylmuramoyl-L-alanyl-D-glutamyl-L-lysine + ATP + Ala-Ala ⇌ UDP-N-acetylmuramoyl-L-alanyl-D-glutamyl-L-lysyl-D-alanyl-D-alanine + ADP + Phosphate + H+ in the cytosol. Udp-N-Acetylmuramoyl-L-Alanyl-D-Glutamyl-L-Lysine:Alanyl-D-Alanine Ligase (Adp-Forming) (EC 6.3.2.10), encoded by pav:TIA2EST22_03815 or upv:EJN92_15375.
- ATP + L-Lysine + UDP-N-acetylmuramoyl-L-alanyl-D-glutamate → UDP-N-acetylmuramoyl-L-alanyl-gamma-D-glutamyl-L-lysine + ADP + Phosphate + H+ in the cytosol. UDP-N-acetylmuramoyl-L-alanyl-D-glutamate:L-lysine ligase (EC 6.3.2.7), no gene assigned.
- ATP + Ala-Ala + UDP-N-acetylmuramoyl-L-alanyl-gamma-D-glutamyl-L-lysine → UDPMurAc(oyl-L-Ala-D-gamma-Glu-L-Lys-D-Ala-D-Ala) + ADP + Phosphate + H+ in the cytosol. UDP-N-acetylmuramoyl-L-alanyl-D-glutamyl-L-lysine:alanyl-D-alanine (EC 6.3.2.10), no gene assigned.

Subsystem: Peptidoglycan biosynthesis